One subsystem of AGORA2 Enterococcus faecalis UAA1180, a genome-scale metabolic model of Enterococcus faecalis UAA1180, version 2.01: 155 reactions and 21 genes.

1. 14-methyl-hexa-decanoyl-ACP[acyl-carrier-protein] transferase, EC 2.3.1.180
   14-methyl-hexa-decanoyl-ACP + Coenzyme A <=> acyl carrier protein + fa12coa,Anteiso-C17:0 CoA Anteisoheptadecanoyl-CoA  (cytosol)
   Genes: UA1_RS14155

2. 2-methylbutanoyl-CoA[acyl-carrier-protein] transferase, EC 2.3.1.180
   2-methylbutanoyl-CoA(4-) + acyl carrier protein <=> 2-methylbutanoyl-ACP,2-methylbutyryl-ACP + Coenzyme A  (cytosol)
   Genes: UA1_RS14155

3. 12-methyl-tetra-decanoyl-ACP[acyl-carrier-protein] transferase, EC 2.3.1.180
   12-methyl-tetra-decanoyl-ACP + Coenzyme A <=> acyl carrier protein + fa4coa,Anteiso-C15:0 CoA Anteisopentadecanoyl-CoA  (cytosol)
   Genes: UA1_RS14155

4. 2-methylpropionyl-CoA[acyl-carrier-protein] transferase, EC 2.3.1.180
   acyl carrier protein + isobutyryl-CoA(4-) <=> 2-methylpropionyl-ACP,isobutyryl-ACP + Coenzyme A  (cytosol)
   Genes: UA1_RS14155

5. 14-methyl-pentadecanoyl-ACP[acyl-carrier-protein] transferase, EC 2.3.1.180
   14-methyl-pentadecanoyl-ACP + Coenzyme A <=> acyl carrier protein + fa6coa,Iso-C16:0 CoA Isohexadecanoyl-CoA  (cytosol)
   Genes: UA1_RS14155

6. 15-methyl-hexa-decanoyl-ACP[acyl-carrier-protein] transferase, EC 2.3.1.180
   15-methyl-hexa-decanoyl-ACP + Coenzyme A <=> acyl carrier protein + fa11coa, Iso-C17:0 CoA Isoheptadecanoyl-CoA  (cytosol)
   Genes: UA1_RS14155

7. 13-methyl-tetra-decanoyl-ACP[acyl-carrier-protein] transferase, EC 2.3.1.180
   13-methyl-tetra-decanoyl-ACP + Coenzyme A <=> acyl carrier protein + fa3coa,Iso-C15:0 CoA Isopentadecanoyl-CoA  (cytosol)
   Genes: UA1_RS14155

8. 12-methyl-tridecanoyl-ACP[acyl-carrier-protein] transferase, EC 2.3.1.180
   12-methyl-tridecanoyl-ACP + Coenzyme A <=> acyl carrier protein + fa1coa,Iso-C14:0 CoA Isotetradecanoyl-CoA  (cytosol)
   Genes: UA1_RS14155

9. 3-methylbutanoyl-CoA[acyl-carrier-protein] transferase, EC 2.3.1.180
   acyl carrier protein + Isovaleryl-CoA <=> 3-methylbutanoyl-ACP,isovaleryl-ACP + Coenzyme A  (cytosol)
   Genes: UA1_RS14155

10. hexadecanoyl-ACP[acyl-carrier-protein] transferase, EC 2.3.1.180
   Coenzyme A + Palmitoyl-ACP (n-C16:0ACP) <=> acyl carrier protein + Palmitoyl-CoA (n-C16:0CoA)  (cytosol)
   Genes: UA1_RS14155

11. stearyl-ACP[acyl-carrier-protein] transferase, EC 2.3.1.180
   Coenzyme A + Octadecanoyl-ACP (n-C18:0ACP) <=> acyl carrier protein + Stearoyl-CoA (n-C18:0CoA)  (cytosol)
   Genes: UA1_RS14155

12. tetradecanoyl-ACP[acyl-carrier-protein] transferase, EC 2.3.1.180
   Coenzyme A + Myristoyl-ACP (n-C14:0ACP) <=> acyl carrier protein + Tetradecanoyl-CoA (n-C14:0CoA)  (cytosol)
   Genes: UA1_RS14155

13. myristoyl-1-acylglycerol-3-phosphate O-acyltransferase, EC 2.3.1.51
   1-tetradecanoyl-sn-glycerol 3-phosphate + Tetradecanoyl-CoA (n-C14:0CoA) => Coenzyme A + 1,2-ditetradecanoyl-sn-glycerol 3-phosphate  (cytosol)
   Genes: UA1_RS13510

14. CDP-diacylglycerol synthetase (n-C14:0), EC 2.7.7.41
   CTP + proton + 1,2-ditetradecanoyl-sn-glycerol 3-phosphate => CDP-1,2-ditetradecanoylglycerol + Diphosphate  (cytosol)
   Genes: UA1_RS12735

15. Phosphatidylglycerol synthase (n-C14:0), EC 2.7.8.5
   CDP-1,2-ditetradecanoylglycerol + Glycerol 3-phosphate => CMP + proton + Phosphatidylglycerophosphate (ditetradecanoyl, n-C14:0)  (cytosol)
   Genes: UA1_RS15695

16. stearoyl-1-acylglycerol-3-phosphate O-acyltransferase, EC 2.3.1.51
   1-octadecanoyl-sn-glycerol 3-phosphate + Stearoyl-CoA (n-C18:0CoA) => Coenzyme A + 1,2-dioctadecanoyl-sn-glycerol 3-phosphate  (cytosol)
   Genes: UA1_RS13510

17. CDP-diacylglycerol synthetase (n-C18:0), EC 2.7.7.41
   CTP + proton + 1,2-dioctadecanoyl-sn-glycerol 3-phosphate => CDP-1,2-dioctadecanoylglycerol + Diphosphate  (cytosol)
   Genes: UA1_RS12735

18. Phosphatidylglycerol synthase (n-C18:0), EC 2.7.8.5
   CDP-1,2-dioctadecanoylglycerol + Glycerol 3-phosphate => CMP + proton + Phosphatidylglycerophosphate (dioctadecanoyl, n-C18:0)  (cytosol)
   Genes: UA1_RS15695

19. phosphatidylglycerol phosphate phosphatase (n-C18:0), EC 3.1.3.27
   Water + Phosphatidylglycerophosphate (dioctadecanoyl, n-C18:0) => Phosphatidylglycerol (dioctadecanoyl, n-C18:0) + hydrogenphosphate  (cytosol)

20. stearoyl-cardiolipin synthase, EC 2.7.8.-
   2 Phosphatidylglycerol (dioctadecanoyl, n-C18:0) <=> cardiolipin (tetraoctadecanoyl, n-C18:0) + Glycerol  (cytosol)
   Genes: UA1_RS04970 or UA1_RS09720

21. myristoyl-cardiolipin synthase, EC 2.7.8.-
   2 Phosphatidylglycerol (ditetradecanoyl, n-C14:0) <=> cardiolipin (tetratetradecanoyl, n-C14:0) + Glycerol  (cytosol)
   Genes: UA1_RS09720 or UA1_RS04970

22. palmitoyl-cardiolipin synthase, EC 2.7.8.-
   2 Phosphatidylglycerol (dihexadecanoyl, n-C16:0) <=> cardiolipin (tetrahexadecanoyl, n-C16:0) + Glycerol  (cytosol)
   Genes: UA1_RS04970 or UA1_RS09720

23. anteisopentadecanoyl-cardiolipin synthase, EC 2.7.8.-
   2 Phosphatidylglycerol (12-methyl-tetradecanoyl, anteiso-C15) <=> cardiolipin (12-methyl-tetradecanoyl, anteiso-C15) + Glycerol  (cytosol)
   Genes: UA1_RS04970 or UA1_RS09720

24. anteisoheptadecanoyl-cardiolipin synthase, EC 2.7.8.-
   2 Phosphatidylglycerol (14-methyl-hexadecanoyl, anteiso-C17) <=> cardiolipin (14-methyl-hexadecanoyl, anteiso-C17) + Glycerol  (cytosol)
   Genes: UA1_RS09720 or UA1_RS04970

25. isotetradecanoyl-cardiolipin synthase, EC 2.7.8.-
   2 Phosphatidylglycerol (12-methyltridecanoyl, iso-C14) <=> cardiolipin (12-methyl-tridecanoyl, iso-C14) + Glycerol  (cytosol)
   Genes: UA1_RS09720 or UA1_RS04970

26. isopentadecanoyl-cardiolipin synthase, EC 2.7.8.-
   2 Phosphatidylglycerol (13-methyltetradecanoyl, iso-C15) <=> cardiolipin (13-methyl-tetradecanoyl, iso-C15) + Glycerol  (cytosol)
   Genes: UA1_RS04970 or UA1_RS09720

27. isohexadecanoyl-cardiolipin synthase, EC 2.7.8.-
   2 Phosphatidylglycerol (14-methylpentadecanoyl, iso-C16) <=> cardiolipin (14-methyl-pentadecanoyl, iso-C16) + Glycerol  (cytosol)
   Genes: UA1_RS04970 or UA1_RS09720

28. isoheptadecanoyl-cardiolipin synthase, EC 2.7.8.-
   2 Phosphatidylglycerol (15-methyl-hexadecanoyl, iso-C17) <=> cardiolipin (15-methyl-hexadecanoyl, iso-C17) + Glycerol  (cytosol)
   Genes: UA1_RS09720 or UA1_RS04970

29. Glycerol dehydrogenase, EC 1.1.1.6
   Glycerol + Nicotinamide adenine dinucleotide => glycerone + proton + Nicotinamide adenine dinucleotide - reduced  (cytosol)
   Genes: UA1_RS15665 or UA1_RS08775 or UA1_RS06160

30. Glycerol Kinase, EC 2.7.1.30
   ATP + Glycerol => ADP + Glycerol 3-phosphate + proton  (cytosol)
   Genes: UA1_RS10885

31. glycerol-3-phosphate acyltransferase (C12:0), EC 2.3.1.15
   Dodecanoyl-ACP (n-C12:0ACP) + Glycerol 3-phosphate => 1-acyl-sn-glycerol 3-phosphate(2-) + acyl carrier protein  (cytosol)
   Genes: unknown gene and UA1_RS15505

32. 1-tetradecanoyl-sn-glycerol 3-phosphate O-acyltransferase (n-C12:0), EC 2.3.1.51
   1-acyl-sn-glycerol 3-phosphate(2-) + Dodecanoyl-ACP (n-C12:0ACP) => acyl carrier protein + 1,2-didodecanoyl-sn-glycerol 3-phosphate  (cytosol)
   Genes: UA1_RS13510

33. CDP-diacylglycerol synthetase (n-C12:0), EC 2.7.7.41
   CTP + proton + 1,2-didodecanoyl-sn-glycerol 3-phosphate => CDP-1,2-didodecanoylglycerol + Diphosphate  (cytosol)
   Genes: UA1_RS12735

34. Phosphatidylglycerol synthase (n-C12:0), EC 2.7.8.5
   CDP-1,2-didodecanoylglycerol + Glycerol 3-phosphate => CMP + proton + Phosphatidylglycerophosphate (didodecanoyl, n-C12:0)  (cytosol)
   Genes: UA1_RS15695

35. Lysophospholipase L1 (2-acylglycerophosphotidate, n-C12:0), EC 3.1.1.5
   1-acyl-sn-glycerol 3-phosphate(2-) + Water => laurate + Glycerol 3-phosphate + proton  (cytosol)
   Genes: UA1_RS17025 or UA1_RS04730

36. glycerol-3-phosphate acyltransferase (C14:0), EC 2.3.1.15
   Glycerol 3-phosphate + Myristoyl-ACP (n-C14:0ACP) => 1-tetradecanoyl-sn-glycerol 3-phosphate + acyl carrier protein  (cytosol)
   Genes: unknown gene and UA1_RS15505

37. 1-tetradecanoyl-sn-glycerol 3-phosphate O-acyltransferase (n-C14:0), EC 2.3.1.51
   1-tetradecanoyl-sn-glycerol 3-phosphate + Myristoyl-ACP (n-C14:0ACP) => acyl carrier protein + 1,2-ditetradecanoyl-sn-glycerol 3-phosphate  (cytosol)
   Genes: UA1_RS13510

38. Lysophospholipase L1 (2-acylglycerophosphotidate, n-C14:0), EC 3.1.1.5
   1-tetradecanoyl-sn-glycerol 3-phosphate + Water => Glycerol 3-phosphate + proton + tetradecanoate (n-C14:0)  (cytosol)
   Genes: UA1_RS04730 or UA1_RS17025

39. glycerol-3-phosphate acyltransferase (C14:1), EC 2.3.1.15
   Glycerol 3-phosphate + cis-tetradec-7-enoyl-[acyl-carrier protein] (n-C14:1) => 1-tetradec-7-enoyl-sn-glycerol 3-phosphate + acyl carrier protein  (cytosol)
   Genes: UA1_RS15505 and unknown gene

40. 1-tetradec-7-enoyl-sn-glycerol 3-phosphate O-acyltransferase (n-C14:1), EC 2.3.1.51
   1-tetradec-7-enoyl-sn-glycerol 3-phosphate + cis-tetradec-7-enoyl-[acyl-carrier protein] (n-C14:1) => acyl carrier protein + 1,2-ditetradec-7-enoyl-sn-glycerol 3-phosphate  (cytosol)
   Genes: UA1_RS13510

41. CDP-diacylglycerol synthetase (n-C14:1), EC 2.7.7.41
   CTP + proton + 1,2-ditetradec-7-enoyl-sn-glycerol 3-phosphate => CDP-1,2-ditetradec-7-enoylglycerol + Diphosphate  (cytosol)
   Genes: UA1_RS12735

42. Phosphatidylglycerol synthase (n-C14:1), EC 2.7.8.5
   CDP-1,2-ditetradec-7-enoylglycerol + Glycerol 3-phosphate => CMP + proton + Phosphatidylglycerophosphate (ditetradec-7-enoyl, n-C14:1)  (cytosol)
   Genes: UA1_RS15695

43. Lysophospholipase L1 (2-acylglycerophosphotidate, n-C14:1), EC 3.1.1.5
   1-tetradec-7-enoyl-sn-glycerol 3-phosphate + Water => Glycerol 3-phosphate + proton + tetradecenoate (n-C14:1)  (cytosol)
   Genes: UA1_RS17025 or UA1_RS04730

44. glycerol-3-phosphate acyltransferase (C16:0), EC 2.3.1.15
   Glycerol 3-phosphate + Palmitoyl-ACP (n-C16:0ACP) => 1-hexadecanoyl-sn-glycerol 3-phosphate + acyl carrier protein  (cytosol)
   Genes: unknown gene and UA1_RS15505

45. palmitoyl-1-acylglycerol-3-phosphate O-acyltransferase, EC 2.3.1.51
   1-hexadecanoyl-sn-glycerol 3-phosphate + Palmitoyl-CoA (n-C16:0CoA) => Coenzyme A + 1,2-dihexadecanoyl-sn-glycerol 3-phosphate  (cytosol)
   Genes: UA1_RS13510

46. CDP-diacylglycerol synthetase (n-C16:0), EC 2.7.7.41
   CTP + proton + 1,2-dihexadecanoyl-sn-glycerol 3-phosphate => CDP-1,2-dihexadecanoylglycerol + Diphosphate  (cytosol)
   Genes: UA1_RS12735

47. Phosphatidylglycerol synthase (n-C16:0), EC 2.7.8.5
   CDP-1,2-dihexadecanoylglycerol + Glycerol 3-phosphate => CMP + proton + Phosphatidylglycerophosphate (dihexadecanoyl, n-C16:0)  (cytosol)
   Genes: UA1_RS15695

48. 1-hexadecanoyl-sn-glycerol 3-phosphate O-acyltransferase (n-C16:0), EC 2.3.1.51
   1-hexadecanoyl-sn-glycerol 3-phosphate + Palmitoyl-ACP (n-C16:0ACP) => acyl carrier protein + 1,2-dihexadecanoyl-sn-glycerol 3-phosphate  (cytosol)
   Genes: UA1_RS13510

49. Lysophospholipase L1 (2-acylglycerophosphotidate, n-C16:0), EC 3.1.1.5
   1-hexadecanoyl-sn-glycerol 3-phosphate + Water => Glycerol 3-phosphate + proton + Hexadecanoate (n-C16:0)  (cytosol)
   Genes: UA1_RS17025 or UA1_RS04730

50. glycerol-3-phosphate acyltransferase (C16:1), EC 2.3.1.15
   Glycerol 3-phosphate + cis-hexadec-9-enoyl-[acyl-carrier protein] (n-C16:1) => 1-hexadec-9-enoyl-sn-glycerol 3-phosphate + acyl carrier protein  (cytosol)
   Genes: unknown gene and UA1_RS15505

51. 1-hexadec-7-enoyl-sn-glycerol 3-phosphate O-acyltransferase (n-C16:1), EC 2.3.1.51
   1-hexadec-9-enoyl-sn-glycerol 3-phosphate + cis-hexadec-9-enoyl-[acyl-carrier protein] (n-C16:1) => acyl carrier protein + 1,2-dihexadec-9-enoyl-sn-glycerol 3-phosphate  (cytosol)
   Genes: UA1_RS13510

52. CDP-diacylglycerol synthetase (n-C16:1), EC 2.7.7.41
   CTP + proton + 1,2-dihexadec-9-enoyl-sn-glycerol 3-phosphate => CDP-1,2-dihexadec-9-enoylglycerol + Diphosphate  (cytosol)
   Genes: UA1_RS12735

53. Phosphatidylglycerol synthase (n-C16:1), EC 2.7.8.5
   CDP-1,2-dihexadec-9-enoylglycerol + Glycerol 3-phosphate => CMP + proton + Phosphatidylglycerophosphate (dihexadec-9-enoyl, n-C16:1)  (cytosol)
   Genes: UA1_RS15695

54. Lysophospholipase L1 (2-acylglycerophosphotidate, n-C16:1), EC 3.1.1.5
   1-hexadec-9-enoyl-sn-glycerol 3-phosphate + Water => Glycerol 3-phosphate + proton + Hexadecenoate (n-C16:1)  (cytosol)
   Genes: UA1_RS04730 or UA1_RS17025

55. glycerol-3-phosphate acyltransferase (C18:0), EC 2.3.1.15
   Glycerol 3-phosphate + Octadecanoyl-ACP (n-C18:0ACP) => 1-octadecanoyl-sn-glycerol 3-phosphate + acyl carrier protein  (cytosol)
   Genes: UA1_RS15505 and unknown gene

56. 1-octadecanoyl-sn-glycerol 3-phosphate O-acyltransferase (n-C18:0), EC 2.3.1.51
   1-octadecanoyl-sn-glycerol 3-phosphate + Octadecanoyl-ACP (n-C18:0ACP) => acyl carrier protein + 1,2-dioctadecanoyl-sn-glycerol 3-phosphate  (cytosol)
   Genes: UA1_RS13510

57. Phosphatidate phosphatase (n-C18:0), EC 3.1.3.4
   Water + 1,2-dioctadecanoyl-sn-glycerol 3-phosphate => 1,2-Diacyl-sn-glycerol (dioctadecanoyl, n-C18:0) + hydrogenphosphate  (cytosol)

58. diacylglycerol kinase (n-C18:0), EC 2.7.1.107
   1,2-Diacyl-sn-glycerol (dioctadecanoyl, n-C18:0) + ATP => ADP + proton + 1,2-dioctadecanoyl-sn-glycerol 3-phosphate  (cytosol)
   Genes: UA1_RS12350

59. Lysophospholipase L1 (2-acylglycerophosphotidate, n-C18:0), EC 3.1.1.5
   1-octadecanoyl-sn-glycerol 3-phosphate + Water => Glycerol 3-phosphate + proton + octadecanoate (n-C18:0)  (cytosol)
   Genes: UA1_RS17025 or UA1_RS04730

60. glycerol-3-phosphate acyltransferase (C18:1), EC 2.3.1.15
   Glycerol 3-phosphate + cis-octadec-11-enoyl-[acyl-carrier protein] (n-C18:1) => 1-octadec-11-enoyl-sn-glycerol 3-phosphate + acyl carrier protein  (cytosol)
   Genes: unknown gene and UA1_RS15505

61. 1-octadec-7-enoyl-sn-glycerol 3-phosphate O-acyltransferase (n-C18:1), EC 2.3.1.51
   1-octadec-11-enoyl-sn-glycerol 3-phosphate + cis-octadec-11-enoyl-[acyl-carrier protein] (n-C18:1) => acyl carrier protein + 1,2-dioctadec-11-enoyl-sn-glycerol 3-phosphate  (cytosol)
   Genes: UA1_RS13510

62. CDP-diacylglycerol synthetase (n-C18:1), EC 2.7.7.41
   CTP + proton + 1,2-dioctadec-11-enoyl-sn-glycerol 3-phosphate => CDP-1,2-dioctadec-11-enoylglycerol + Diphosphate  (cytosol)
   Genes: UA1_RS12735

63. Phosphatidylglycerol synthase (n-C18:1), EC 2.7.8.5
   CDP-1,2-dioctadec-11-enoylglycerol + Glycerol 3-phosphate => CMP + proton + Phosphatidylglycerophosphate (dioctadec-11-enoyl, n-C18:1)  (cytosol)
   Genes: UA1_RS15695

64. Lysophospholipase L1 (2-acylglycerophosphotidate, n-C18:1), EC 3.1.1.5
   1-octadec-11-enoyl-sn-glycerol 3-phosphate + Water => Glycerol 3-phosphate + proton + octadecenoate (n-C18:1)  (cytosol)
   Genes: UA1_RS04730 or UA1_RS17025

65. anteisopentadecanoyl-glycerol-3-phosphate O-acyltransferase, EC 2.3.1.15
   fa4coa,Anteiso-C15:0 CoA Anteisopentadecanoyl-CoA + Glycerol 3-phosphate + proton => 1-anteisopentadecanoyl-sn-glycerol 3-phosphate (12-methyl-tetradecanoyl, anteiso-C15) + Coenzyme A  (cytosol)
   Genes: unknown gene and UA1_RS15505

66. anteisopentadecanoyl-1-acylglycerol-3-phosphate O-acyltransferase, EC 2.3.1.51
   1-anteisopentadecanoyl-sn-glycerol 3-phosphate (12-methyl-tetradecanoyl, anteiso-C15) + fa4coa,Anteiso-C15:0 CoA Anteisopentadecanoyl-CoA => Coenzyme A + proton + 1,2-dianteisopentadecanoyl-sn-glycerol 3-phosphate (12-methyl-tetradecanoyl, anteiso-C15)  (cytosol)
   Genes: UA1_RS13510

67. anteisopentadecanoyl-phosphatidate cytidylyltransferase, EC 2.7.7.41
   CTP + proton + 1,2-dianteisopentadecanoyl-sn-glycerol 3-phosphate (12-methyl-tetradecanoyl, anteiso-C15) => CDP-1,2-dianteisopentadecanoylglycerol (12-methyl-tetradecanoyl, anteiso-C15) + Diphosphate  (cytosol)
   Genes: UA1_RS12735

68. anteisopentadecanoyl-CDPdiacylglycerolsn-glycerol-3-phosphate 3-phosphatidyltransferase, EC 2.7.8.5
   CDP-1,2-dianteisopentadecanoylglycerol (12-methyl-tetradecanoyl, anteiso-C15) + Glycerol 3-phosphate => CMP + proton + Phosphatidylglycerophosphate (12-methyl-tetradecanoyl, anteiso-C15)  (cytosol)
   Genes: UA1_RS15695

69. anteisoheptadecanoyl-glycerol-3-phosphate O-acyltransferase, EC 2.3.1.15
   fa12coa,Anteiso-C17:0 CoA Anteisoheptadecanoyl-CoA + Glycerol 3-phosphate => 1-anteisoheptadecanoyl-sn-glycerol 3-phosphate (14-methyl-hexadecanoyl, anteiso-C17) + Coenzyme A  (cytosol)
   Genes: unknown gene and UA1_RS15505

70. anteisoheptadecanoyl-1-acylglycerol-3-phosphate O-acyltransferase, EC 2.3.1.51
   1-anteisoheptadecanoyl-sn-glycerol 3-phosphate (14-methyl-hexadecanoyl, anteiso-C17) + fa12coa,Anteiso-C17:0 CoA Anteisoheptadecanoyl-CoA => Coenzyme A + 1,2-dianteisoheptadecanoyl-sn-glycerol 3-phosphate (14-methyl-hexadecanoyl, anteiso-C17)  (cytosol)
   Genes: UA1_RS13510

71. anteisoheptadecanoyl-phosphatidate cytidylyltransferase, EC 2.7.7.41
   CTP + proton + 1,2-dianteisoheptadecanoyl-sn-glycerol 3-phosphate (14-methyl-hexadecanoyl, anteiso-C17) => CDP-1,2-dianteisoheptadecanoylglycerol (14-methyl-hexadecanoyl, anteiso-C17) + Diphosphate  (cytosol)
   Genes: UA1_RS12735

72. anteisoheptadecanoyl-CDPdiacylglycerolsn-glycerol-3-phosphate 3-phosphatidyltransferase, EC 2.7.8.5
   CDP-1,2-dianteisoheptadecanoylglycerol (14-methyl-hexadecanoyl, anteiso-C17) + Glycerol 3-phosphate => CMP + proton + Phosphatidylglycerophosphate (14-methyl-hexadecanoyl, anteiso-C17)  (cytosol)
   Genes: UA1_RS15695

73. anteisoheptadecanoyl-Phosphatidylglycerophosphate phosphohydrolase, EC 3.1.3.27
   Water + Phosphatidylglycerophosphate (14-methyl-hexadecanoyl, anteiso-C17) => Phosphatidylglycerol (14-methyl-hexadecanoyl, anteiso-C17) + hydrogenphosphate  (cytosol)

74. anteisoheptadecanoyl-CDPdiacylglycerol-serine O-phosphatidyltransferase, EC 2.7.8.8
   CDP-1,2-dianteisoheptadecanoylglycerol (14-methyl-hexadecanoyl, anteiso-C17) + L-serine => CMP + proton + Phosphatidylserine (14-methyl-hexadecanoyl, anteiso-C17)  (cytosol)

75. anteisoheptadecanoyl-phosphatidylserine decarboxylase, EC 4.1.1.65
   proton + Phosphatidylserine (14-methyl-hexadecanoyl, anteiso-C17) => Carbon dioxide + Phosphatidylethanolamine (14-methyl-hexadecanoyl, anteiso-C17)  (cytosol)

76. anteisoheptadecanoyl-phosphatidic acid phosphatase, EC 3.1.3.4
   Water + 1,2-dianteisoheptadecanoyl-sn-glycerol 3-phosphate (14-methyl-hexadecanoyl, anteiso-C17) => 1,2-Dianteisoheptadecanoyl-sn-glycerol + hydrogenphosphate  (cytosol)

77. anteisoheptadecanoyl-UDP-glucosyltransferase (monoglucosyl)
   1,2-Dianteisoheptadecanoyl-sn-glycerol + UDPglucose <=> proton + Monoglucosyl-1,2 dianteisoheptadecanoylglycerol + UDP  (cytosol)

78. anteisoheptadecanoyl-UDP-glucosyltransferase (diglucosyl)
   Monoglucosyl-1,2 dianteisoheptadecanoylglycerol + UDPglucose <=> Diglucosyl-1,2 dianteisoheptadecanoylglycerol + proton + UDP  (cytosol)

79. anteisoheptadecanoyl-Diacylglycerol kinase, EC 2.7.1.107
   1,2-Dianteisoheptadecanoyl-sn-glycerol + ATP => ADP + proton + 1,2-dianteisoheptadecanoyl-sn-glycerol 3-phosphate (14-methyl-hexadecanoyl, anteiso-C17)  (cytosol)
   Genes: UA1_RS12350

80. isotetradecanoyl-glycerol-3-phosphate O-acyltransferase, EC 2.3.1.15
   Glycerol 3-phosphate + proton + fa1coa,Iso-C14:0 CoA Isotetradecanoyl-CoA => 1-isotetradecanoyl-sn-glycerol 3-phosphate (12-methyl-tridecanoyl, iso-C14) + Coenzyme A  (cytosol)
   Genes: unknown gene and UA1_RS15505

81. isotetradecanoyl-1-acylglycerol-3-phosphate O-acyltransferase, EC 2.3.1.51
   1-isotetradecanoyl-sn-glycerol 3-phosphate (12-methyl-tridecanoyl, iso-C14) + fa1coa,Iso-C14:0 CoA Isotetradecanoyl-CoA => Coenzyme A + proton + 1,2-diisotetradecanoyl-sn-glycerol 3-phosphate (12-methyl-tridecanoyl, iso-C14)  (cytosol)
   Genes: UA1_RS13510

82. isotetradecanoyl-phosphatidate cytidylyltransferase, EC 2.7.7.41
   CTP + proton + 1,2-diisotetradecanoyl-sn-glycerol 3-phosphate (12-methyl-tridecanoyl, iso-C14) => CDP-1,2-diisotetradecanoylglycerol (12-methyl-tridecanoyl, iso-C14) + Diphosphate  (cytosol)
   Genes: UA1_RS12735

83. isotetradecanoyl-CDPdiacylglycerolsn-glycerol-3-phosphate 3-phosphatidyltransferase, EC 2.7.8.5
   CDP-1,2-diisotetradecanoylglycerol (12-methyl-tridecanoyl, iso-C14) + Glycerol 3-phosphate => CMP + proton + Phosphatidylglycerophosphate (12-methyltridecanoyl, iso-C14)  (cytosol)
   Genes: UA1_RS15695

84. isopentadecanoyl-glycerol-3-phosphate O-acyltransferase, EC 2.3.1.15
   Glycerol 3-phosphate + proton + fa3coa,Iso-C15:0 CoA Isopentadecanoyl-CoA => 1-isopentadecanoyl-sn-glycerol 3-phosphate (13-methyl-tetradecanoyl, iso-C15) + Coenzyme A  (cytosol)
   Genes: UA1_RS15505 and unknown gene

85. isopentadecanoyl-1-acylglycerol-3-phosphate O-acyltransferase, EC 2.3.1.51
   1-isopentadecanoyl-sn-glycerol 3-phosphate (13-methyl-tetradecanoyl, iso-C15) + fa3coa,Iso-C15:0 CoA Isopentadecanoyl-CoA => Coenzyme A + proton + 1,2-diisopentadecanoyl-sn-glycerol 3-phosphate (13-methyl-tetradecanoyl, iso-C15)  (cytosol)
   Genes: UA1_RS13510

86. isopentadecanoyl-phosphatidate cytidylyltransferase, EC 2.7.7.41
   CTP + proton + 1,2-diisopentadecanoyl-sn-glycerol 3-phosphate (13-methyl-tetradecanoyl, iso-C15) => CDP-1,2-diisopentadecanoylglycerol (13-methyl-tetradecanoyl, iso-C15) + Diphosphate  (cytosol)
   Genes: UA1_RS12735

87. isopentadecanoyl-CDPdiacylglycerolsn-glycerol-3-phosphate 3-phosphatidyltransferase, EC 2.7.8.5
   CDP-1,2-diisopentadecanoylglycerol (13-methyl-tetradecanoyl, iso-C15) + Glycerol 3-phosphate => CMP + proton + Phosphatidylglycerophosphate (13-methyltetradecanoyl, iso-C15)  (cytosol)
   Genes: UA1_RS15695

88. isohexadecanoyl-glycerol-3-phosphate O-acyltransferase, EC 2.3.1.15
   Glycerol 3-phosphate + proton + fa6coa,Iso-C16:0 CoA Isohexadecanoyl-CoA => 1-isohexadecanoyl-sn-glycerol 3-phosphate (14-methyl-pentadecanoyl, iso-C16) + Coenzyme A  (cytosol)
   Genes: UA1_RS15505 and unknown gene

89. isohexadecanoyl-1-acylglycerol-3-phosphate O-acyltransferase, EC 2.3.1.51
   1-isohexadecanoyl-sn-glycerol 3-phosphate (14-methyl-pentadecanoyl, iso-C16) + fa6coa,Iso-C16:0 CoA Isohexadecanoyl-CoA => Coenzyme A + proton + 1,2-diisohexadecanoyl-sn-glycerol 3-phosphate (14-methyl-pentadecanoyl, iso-C16)  (cytosol)
   Genes: UA1_RS13510

90. isohexadecanoyl-phosphatidate cytidylyltransferase, EC 2.7.7.41
   CTP + proton + 1,2-diisohexadecanoyl-sn-glycerol 3-phosphate (14-methyl-pentadecanoyl, iso-C16) => CDP-1,2-diisohexadecanoylglycerol (14-methyl-pentadecanoyl, iso-C16) + Diphosphate  (cytosol)
   Genes: UA1_RS12735

91. isohexadecanoyl-CDPdiacylglycerolsn-glycerol-3-phosphate 3-phosphatidyltransferase, EC 2.7.8.5
   CDP-1,2-diisohexadecanoylglycerol (14-methyl-pentadecanoyl, iso-C16) + Glycerol 3-phosphate => CMP + proton + Phosphatidylglycerophosphate (14-methylpentadecanoyl, iso-C16)  (cytosol)
   Genes: UA1_RS15695

92. isoheptadecanoyl-glycerol-3-phosphate O-acyltransferase, EC 2.3.1.15
   Glycerol 3-phosphate + fa11coa, Iso-C17:0 CoA Isoheptadecanoyl-CoA => 1-isoheptadecanoyl-sn-glycerol 3-phosphate (15-methyl-hexadecanoyl, iso-C17) + Coenzyme A  (cytosol)
   Genes: UA1_RS15505 and unknown gene

93. isoheptadecanoyl-1-acylglycerol-3-phosphate O-acyltransferase, EC 2.3.1.51
   1-isoheptadecanoyl-sn-glycerol 3-phosphate (15-methyl-hexadecanoyl, iso-C17) + fa11coa, Iso-C17:0 CoA Isoheptadecanoyl-CoA => Coenzyme A + 1,2-diisoheptadecanoyl-sn-glycerol 3-phosphate (15-methyl-hexadecanoyl, iso-C17)  (cytosol)
   Genes: UA1_RS13510

94. isoheptadecanoyl-phosphatidate cytidylyltransferase, EC 2.7.7.41
   CTP + proton + 1,2-diisoheptadecanoyl-sn-glycerol 3-phosphate (15-methyl-hexadecanoyl, iso-C17) => CDP-1,2-diisoheptadecanoylglycerol (15-methyl-hexadecanoyl, iso-C17) + Diphosphate  (cytosol)
   Genes: UA1_RS12735

95. isoheptadecanoyl-CDPdiacylglycerolsn-glycerol-3-phosphate 3-phosphatidyltransferase, EC 2.7.8.5
   CDP-1,2-diisoheptadecanoylglycerol (15-methyl-hexadecanoyl, iso-C17) + Glycerol 3-phosphate => CMP + proton + Phosphatidylglycerophosphate (15-methyl-hexadecanoyl, iso-C17)  (cytosol)
   Genes: UA1_RS15695

96. isoheptadecanoyl-Phosphatidylglycerophosphate phosphohydrolase, EC 3.1.3.27
   Water + Phosphatidylglycerophosphate (15-methyl-hexadecanoyl, iso-C17) => Phosphatidylglycerol (15-methyl-hexadecanoyl, iso-C17) + hydrogenphosphate  (cytosol)

97. isoheptadecanoyl-CDPdiacylglycerol-serine O-phosphatidyltransferase, EC 2.7.8.8
   CDP-1,2-diisoheptadecanoylglycerol (15-methyl-hexadecanoyl, iso-C17) + L-serine => CMP + proton + Phosphatidylserine (15-methyl-hexadecanoyl, iso-C17)  (cytosol)

98. isoheptadecanoyl-phosphatidylserine decarboxylase, EC 4.1.1.65
   proton + Phosphatidylserine (15-methyl-hexadecanoyl, iso-C17) => Carbon dioxide + Phosphatidylethanolamine (15-methyl-hexadecanoyl, iso-C17)  (cytosol)

99. isoheptadecanoyl-phosphatidic acid phosphatase, EC 3.1.3.4
   Water + 1,2-diisoheptadecanoyl-sn-glycerol 3-phosphate (15-methyl-hexadecanoyl, iso-C17) => 1,2-Diisoheptadecanoyl-sn-glycerol + hydrogenphosphate  (cytosol)

100. isoheptadecanoyl-Diacylglycerol kinase, EC 2.7.1.107
   1,2-Diisoheptadecanoyl-sn-glycerol + ATP => ADP + proton + 1,2-diisoheptadecanoyl-sn-glycerol 3-phosphate (15-methyl-hexadecanoyl, iso-C17)  (cytosol)
   Genes: UA1_RS12350

101. glycerol-3-phosphate cytidylyltransferase, EC 2.7.7.39
   CTP + Glycerol 3-phosphate + proton => CDPglycerol + Diphosphate  (cytosol)
   Genes: UA1_RS07880

102. Glycerol-3-Phosphate Dehydrogenase (NAD), EC 1.1.1.94
   Glycerol 3-phosphate + Nicotinamide adenine dinucleotide <=> Dihydroxyacetone phosphate + proton + Nicotinamide adenine dinucleotide - reduced  (cytosol)
   Genes: UA1_RS10375

103. Alkaline Phosphatase, EC 3.1.3.1
   Dihydroxyacetone phosphate + Water => glycerone + hydrogenphosphate  (cytosol)
   Genes: UA1_RS14785

104. glycerol-3-phosphate dehydrogenase (NADP), EC 1.1.1.94
   Glycerol 3-phosphate + Nicotinamide adenine dinucleotide phosphate => Dihydroxyacetone phosphate + proton + Nicotinamide adenine dinucleotide phosphate - reduced  (cytosol)
   Genes: UA1_RS10375

105. glycerol 3 phosphate oxidase, EC 1.1.3.21
   Glycerol 3-phosphate + O2 => Dihydroxyacetone phosphate + Hydrogen peroxide  (cytosol)
   Genes: UA1_RS10880

106. Phosphatidylserine syntase (n-C18:0), EC 2.7.8.8
   CDP-1,2-dioctadecanoylglycerol + L-serine => CMP + proton + phosphatidylserine (dioctadecanoyl, n-C18:0)  (cytosol)

107. Phosphatidylserine decarboxylase (n-C18:0), EC 4.1.1.65
   proton + phosphatidylserine (dioctadecanoyl, n-C18:0) => Carbon dioxide + phosphatidylethanolamine (dioctadecanoyl, n-C18:0)  (cytosol)

108. diacylglycerol kinase (n-C12:0), EC 2.7.1.107
   1,2-Diacyl-sn-glycerol (didodecanoyl, n-C12:0) + ATP => ADP + proton + 1,2-didodecanoyl-sn-glycerol 3-phosphate  (cytosol)
   Genes: UA1_RS12350

109. diacylglycerol kinase (n-C14:0), EC 2.7.1.107
   1,2-Diacyl-sn-glycerol (ditetradecanoyl, n-C14:0) + ATP => ADP + proton + 1,2-ditetradecanoyl-sn-glycerol 3-phosphate  (cytosol)
   Genes: UA1_RS12350

110. diacylglycerol kinase (n-C14:1), EC 2.7.1.107
   1,2-Diacyl-sn-glycerol (ditetradec-7-enoyl, n-C14:1) + ATP => ADP + proton + 1,2-ditetradec-7-enoyl-sn-glycerol 3-phosphate  (cytosol)
   Genes: UA1_RS12350

111. diacylglycerol kinase (n-C16:0), EC 2.7.1.107
   1,2-Diacyl-sn-glycerol (dihexadecanoyl, n-C16:0) + ATP => ADP + proton + 1,2-dihexadecanoyl-sn-glycerol 3-phosphate  (cytosol)
   Genes: UA1_RS12350

112. diacylglycerol kinase (n-C16:1), EC 2.7.1.107
   1,2-Diacyl-sn-glycerol (dihexadec-9-enoyl, n-C16:1) + ATP => ADP + proton + 1,2-dihexadec-9-enoyl-sn-glycerol 3-phosphate  (cytosol)
   Genes: UA1_RS12350

113. diacylglycerol kinase (n-C18:1), EC 2.7.1.107
   1,2-Diacyl-sn-glycerol (dioctadec-11-enoyl, n-C18:1) + ATP => ADP + proton + 1,2-dioctadec-11-enoyl-sn-glycerol 3-phosphate  (cytosol)
   Genes: UA1_RS12350

114. Glycerophosphodiester Phosphodiesterase (Glycerophosphocholine), EC 3.1.4.2, 3.1.4.46
   sn-Glycero-3-phosphocholine + Water => Choline + Glycerol 3-phosphate + proton  (cytosol)
   Genes: UA1_RS10775 or UA1_RS11705 or UA1_RS05675

115. anteisopentadecanoyl-Diacylglycerol kinase, EC 2.7.1.107
   1,2-Dianteisopentadecanoyl-sn-glycerol + ATP => ADP + proton + 1,2-dianteisopentadecanoyl-sn-glycerol 3-phosphate (12-methyl-tetradecanoyl, anteiso-C15)  (cytosol)
   Genes: UA1_RS12350

116. isohexadecanoyl-Diacylglycerol kinase, EC 2.7.1.107
   1,2-Diisohexadecanoyl-sn-glycerol + ATP => ADP + proton + 1,2-diisohexadecanoyl-sn-glycerol 3-phosphate (14-methyl-pentadecanoyl, iso-C16)  (cytosol)
   Genes: UA1_RS12350

117. isopentadecanoyl-Diacylglycerol kinase, EC 2.7.1.107
   1,2-Diisopentadecanoyl-sn-glycerol + ATP => ADP + proton + 1,2-diisopentadecanoyl-sn-glycerol 3-phosphate (13-methyl-tetradecanoyl, iso-C15)  (cytosol)
   Genes: UA1_RS12350

118. isotetradecanoyl-Diacylglycerol kinase, EC 2.7.1.107
   1,2-Diisotetradecanoyl-sn-glycerol + ATP => ADP + proton + 1,2-diisotetradecanoyl-sn-glycerol 3-phosphate (12-methyl-tridecanoyl, iso-C14)  (cytosol)
   Genes: UA1_RS12350

119. Lysophospholipase L1 (2-acylglycerophosphoethanolamine, n-C12:0), EC 3.1.1.5
   1-Acyl-sn-glycero-3-phosphoethanolamine (n-C12:0) + Water => laurate + sn-Glycero-3-phosphoethanolamine + proton  (cytosol)
   Genes: UA1_RS17025 or UA1_RS04730

120. Glycerophosphodiester phosphodiesterase (Glycerophosphoethanolamine), EC 3.1.4.46
   sn-Glycero-3-phosphoethanolamine + Water => Ethanolamine + Glycerol 3-phosphate + proton  (cytosol)
   Genes: UA1_RS05675 or UA1_RS11705 or UA1_RS10775

121. Lysophospholipase L1 (2-acylglycerophosphoethanolamine, n-C14:0), EC 3.1.1.5
   1-Acyl-sn-glycero-3-phosphoethanolamine (n-C14:0) + Water => sn-Glycero-3-phosphoethanolamine + proton + tetradecanoate (n-C14:0)  (cytosol)
   Genes: UA1_RS17025 or UA1_RS04730

122. Lysophospholipase L1 (2-acylglycerophosphoethanolamine, n-C14:1), EC 3.1.1.5
   1-Acyl-sn-glycero-3-phosphoethanolamine (n-C14:1) + Water => sn-Glycero-3-phosphoethanolamine + proton + tetradecenoate (n-C14:1)  (cytosol)
   Genes: UA1_RS04730 or UA1_RS17025

123. Lysophospholipase L1 (2-acylglycerophosphoethanolamine, n-C16:0), EC 3.1.1.5
   1-Acyl-sn-glycero-3-phosphoethanolamine (n-C16:0) + Water => sn-Glycero-3-phosphoethanolamine + proton + Hexadecanoate (n-C16:0)  (cytosol)
   Genes: UA1_RS04730 or UA1_RS17025

124. Lysophospholipase L1 (2-acylglycerophosphoethanolamine, n-C16:1), EC 3.1.1.5
   1-Acyl-sn-glycero-3-phosphoethanolamine (n-C16:1) + Water => sn-Glycero-3-phosphoethanolamine + proton + Hexadecenoate (n-C16:1)  (cytosol)
   Genes: UA1_RS17025 or UA1_RS04730

125. Lysophospholipase L1 (2-acylglycerophosphoethanolamine, n-C18:0), EC 3.1.1.5
   1-Acyl-sn-glycero-3-phosphoethanolamine (n-C18:0) + Water => sn-Glycero-3-phosphoethanolamine + proton + octadecanoate (n-C18:0)  (cytosol)
   Genes: UA1_RS04730 or UA1_RS17025

126. Lysophospholipase L1 (2-acylglycerophosphoethanolamine, n-C18:1), EC 3.1.1.5
   1-Acyl-sn-glycero-3-phosphoethanolamine (n-C18:1) + Water => sn-Glycero-3-phosphoethanolamine + proton + octadecenoate (n-C18:1)  (cytosol)
   Genes: UA1_RS04730 or UA1_RS17025

127. Lysophospholipase L1 (2-acylglycerophosphoglycerol, n-C12:0), EC 3.1.1.5
   1-Acyl-sn-glycero-3-phosphoglycerol (n-C12:0) + Water => laurate + Glycerophosphoglycerol + proton  (cytosol)
   Genes: UA1_RS17025 or UA1_RS04730

128. Glycerophosphodiester phosphodiesterase (Glycerophosphoglycerol), EC 3.1.4.46
   Glycerophosphoglycerol + Water => Glycerol 3-phosphate + Glycerol + proton  (cytosol)
   Genes: UA1_RS05675 or UA1_RS11705 or UA1_RS10775

129. Lysophospholipase L1 (2-acylglycerophosphoglycerol, n-C14:0), EC 3.1.1.5
   1-Acyl-sn-glycero-3-phosphoglycerol (n-C14:0) + Water => Glycerophosphoglycerol + proton + tetradecanoate (n-C14:0)  (cytosol)
   Genes: UA1_RS17025 or UA1_RS04730

130. Lysophospholipase L1 (2-acylglycerophosphoglycerol, n-C14:1), EC 3.1.1.5
   1-Acyl-sn-glycero-3-phosphoglycerol (n-C14:1) + Water => Glycerophosphoglycerol + proton + tetradecenoate (n-C14:1)  (cytosol)
   Genes: UA1_RS04730 or UA1_RS17025

131. Lysophospholipase L1 (2-acylglycerophosphoglycerol, n-C16:0), EC 3.1.1.5
   1-Acyl-sn-glycero-3-phosphoglycerol (n-C16:0) + Water => Glycerophosphoglycerol + proton + Hexadecanoate (n-C16:0)  (cytosol)
   Genes: UA1_RS17025 or UA1_RS04730

132. Lysophospholipase L1 (2-acylglycerophosphoglycerol, n-C16:1), EC 3.1.1.5
   1-Acyl-sn-glycero-3-phosphoglycerol (n-C16:1) + Water => Glycerophosphoglycerol + proton + Hexadecenoate (n-C16:1)  (cytosol)
   Genes: UA1_RS04730 or UA1_RS17025

133. Lysophospholipase L1 (2-acylglycerophosphoglycerol, n-C18:0), EC 3.1.1.5
   1-Acyl-sn-glycero-3-phosphoglycerol (n-C18:0) + Water => Glycerophosphoglycerol + proton + octadecanoate (n-C18:0)  (cytosol)
   Genes: UA1_RS17025 or UA1_RS04730

134. Lysophospholipase L1 (2-acylglycerophosphoglycerol, n-C18:1), EC 3.1.1.5
   1-Acyl-sn-glycero-3-phosphoglycerol (n-C18:1) + Water => Glycerophosphoglycerol + proton + octadecenoate (n-C18:1)  (cytosol)
   Genes: UA1_RS17025 or UA1_RS04730

135. Lysophospholipase L2 (2-acylglycerophosphotidate, n-C12:0), EC 3.1.1.5
   2-dodecanoyl-sn-glycerol 3-phosphate + Water => laurate + Glycerol 3-phosphate + 2 proton  (cytosol)
   Genes: UA1_RS04730 or UA1_RS17025

136. Lysophospholipase L2 (2-acylglycerophosphotidate, n-C14:0), EC 3.1.1.5
   2-tetradecanoyl-sn-glycerol 3-phosphate + Water => Glycerol 3-phosphate + 2 proton + tetradecanoate (n-C14:0)  (cytosol)
   Genes: UA1_RS17025 or UA1_RS04730

137. Lysophospholipase L2 (2-acylglycerophosphotidate, n-C14:1), EC 3.1.1.5
   2-tetradec-7-enoyl-sn-glycerol 3-phosphate + Water => Glycerol 3-phosphate + 2 proton + tetradecenoate (n-C14:1)  (cytosol)
   Genes: UA1_RS17025 or UA1_RS04730

138. Lysophospholipase L2 (2-acylglycerophosphotidate, n-C16:0), EC 3.1.1.5
   2-hexadecanoyl-sn-glycerol 3-phosphate + Water => Glycerol 3-phosphate + 2 proton + Hexadecanoate (n-C16:0)  (cytosol)
   Genes: UA1_RS17025 or UA1_RS04730

139. Lysophospholipase L2 (2-acylglycerophosphotidate, n-C16:1), EC 3.1.1.5
   2-hexadec-9-enoyl-sn-glycerol 3-phosphate + Water => Glycerol 3-phosphate + 2 proton + Hexadecenoate (n-C16:1)  (cytosol)
   Genes: UA1_RS17025 or UA1_RS04730

140. Lysophospholipase L2 (2-acylglycerophosphotidate, n-C18:0), EC 3.1.1.5
   2-octadecanoyl-sn-glycerol 3-phosphate + Water => Glycerol 3-phosphate + 2 proton + octadecanoate (n-C18:0)  (cytosol)
   Genes: UA1_RS17025 or UA1_RS04730

141. Lysophospholipase L2 (2-acylglycerophosphotidate, n-C18:1), EC 3.1.1.5
   2-octadec-11-enoyl-sn-glycerol 3-phosphate + Water => Glycerol 3-phosphate + 2 proton + octadecenoate (n-C18:1)  (cytosol)
   Genes: UA1_RS17025 or UA1_RS04730

142. Lysophospholipase L2 (2-acylglycerophosphoethanolamine, n-C12:0), EC 3.1.1.5
   2-Acyl-sn-glycero-3-phosphoethanolamine (n-C12:0) + Water => laurate + sn-Glycero-3-phosphoethanolamine + proton  (cytosol)
   Genes: UA1_RS17025 or UA1_RS04730

143. Lysophospholipase L2 (2-acylglycerophosphoethanolamine, n-C14:0), EC 3.1.1.5
   2-Acyl-sn-glycero-3-phosphoethanolamine (n-C14:0) + Water => sn-Glycero-3-phosphoethanolamine + proton + tetradecanoate (n-C14:0)  (cytosol)
   Genes: UA1_RS17025 or UA1_RS04730

144. Lysophospholipase L2 (2-acylglycerophosphoethanolamine, n-C14:1), EC 3.1.1.5
   2-Acyl-sn-glycero-3-phosphoethanolamine (n-C14:1) + Water => sn-Glycero-3-phosphoethanolamine + proton + tetradecenoate (n-C14:1)  (cytosol)
   Genes: UA1_RS04730 or UA1_RS17025

145. Lysophospholipase L2 (2-acylglycerophosphoethanolamine, n-C16:0), EC 3.1.1.5
   2-Acyl-sn-glycero-3-phosphoethanolamine (n-C16:0) + Water => sn-Glycero-3-phosphoethanolamine + proton + Hexadecanoate (n-C16:0)  (cytosol)
   Genes: UA1_RS17025 or UA1_RS04730

146. Lysophospholipase L2 (2-acylglycerophosphoethanolamine, n-C16:1), EC 3.1.1.5
   2-Acyl-sn-glycero-3-phosphoethanolamine (n-C16:1) + Water => sn-Glycero-3-phosphoethanolamine + proton + Hexadecenoate (n-C16:1)  (cytosol)
   Genes: UA1_RS04730 or UA1_RS17025

147. Lysophospholipase L2 (2-acylglycerophosphoethanolamine, n-C18:0), EC 3.1.1.5
   2-Acyl-sn-glycero-3-phosphoethanolamine (n-C18:0) + Water => sn-Glycero-3-phosphoethanolamine + proton + octadecanoate (n-C18:0)  (cytosol)
   Genes: UA1_RS04730 or UA1_RS17025

148. Lysophospholipase L2 (2-acylglycerophosphoethanolamine, n-C18:1), EC 3.1.1.5
   2-Acyl-sn-glycero-3-phosphoethanolamine (n-C18:1) + Water => sn-Glycero-3-phosphoethanolamine + proton + octadecenoate (n-C18:1)  (cytosol)
   Genes: UA1_RS17025 or UA1_RS04730

149. Lysophospholipase L2 (2-acylglycerophosphoglycerol, n-C12:0), EC 3.1.1.5
   2-Acyl-sn-glycero-3-phosphoglycerol (n-C12:0) + Water => laurate + Glycerophosphoglycerol + proton  (cytosol)
   Genes: UA1_RS04730 or UA1_RS17025

150. Lysophospholipase L2 (2-acylglycerophosphoglycerol, n-C14:0), EC 3.1.1.5
   2-Acyl-sn-glycero-3-phosphoglycerol (n-C14:0) + Water => Glycerophosphoglycerol + proton + tetradecanoate (n-C14:0)  (cytosol)
   Genes: UA1_RS04730 or UA1_RS17025

151. Lysophospholipase L2 (2-acylglycerophosphoglycerol, n-C14:1), EC 3.1.1.5
   2-Acyl-sn-glycero-3-phosphoglycerol (n-C14:1) + Water => Glycerophosphoglycerol + proton + tetradecenoate (n-C14:1)  (cytosol)
   Genes: UA1_RS04730 or UA1_RS17025

152. Lysophospholipase L2 (2-acylglycerophosphoglycerol, n-C16:0), EC 3.1.1.5
   2-Acyl-sn-glycero-3-phosphoglycerol (n-C16:0) + Water => Glycerophosphoglycerol + proton + Hexadecanoate (n-C16:0)  (cytosol)
   Genes: UA1_RS17025 or UA1_RS04730

153. Lysophospholipase L2 (2-acylglycerophosphoglycerol, n-C16:1), EC 3.1.1.5
   2-Acyl-sn-glycero-3-phosphoglycerol (n-C16:1) + Water => Glycerophosphoglycerol + proton + Hexadecenoate (n-C16:1)  (cytosol)
   Genes: UA1_RS17025 or UA1_RS04730

154. Lysophospholipase L2 (2-acylglycerophosphoglycerol, n-C18:0), EC 3.1.1.5
   2-Acyl-sn-glycero-3-phosphoglycerol (n-C18:0) + Water => Glycerophosphoglycerol + proton + octadecanoate (n-C18:0)  (cytosol)
   Genes: UA1_RS17025 or UA1_RS04730

155. Lysophospholipase L2 (2-acylglycerophosphoglycerol, n-C18:1), EC 3.1.1.5
   2-Acyl-sn-glycero-3-phosphoglycerol (n-C18:1) + Water => Glycerophosphoglycerol + proton + octadecenoate (n-C18:1)  (cytosol)
   Genes: UA1_RS04730 or UA1_RS17025

Subsystem: Glycerophospholipid metabolism